AGORA2 Enterococcus faecalis T10: Alanine and aspartate metabolism
Organism: Enterococcus faecalis T10
6 reactions and 8 genes.

reaction | equation | compartment | EC | gene rule | PMID
Alanine glyoxylate aminotransferase (irreversible) | L-alanine + glyoxylate => Glycine + Pyruvate | cytosol | 2.6.1.44 | WMW_RS15275 and WMW_RS15275 | -
Alanine Racemase | L-alanine <=> D-alanine | cytosol | 5.1.1.1 | 1169295.3.654.peg | -
D-alanine--D-alanine ligase (EC 6.3.2.4) | 2 D-alanine + ATP => ADP + D-Alanyl-D-alanine + H+ + phosphate | cytosol | 6.3.2.4 | - | -
Argininosuccinate Lyase | N(omega)-(L-Arginino)succinate <=> L-arginine + Fumarate | cytosol | 4.3.2.1 | 1169295.3.1793_25.peg | -
L-Asparagine Amidohydrolase / Cyanoamino Acid Metabolism / Nitrogen Metabolism Ec:3.5.1.1 Ec:3.5.1.38 | L-asparagine + H2O => L-aspartate + Ammonium | cytosol | 3.5.1.38 | 1169295.3.963_15.peg or 1169295.3.964_15.peg | -
Aspartate Transaminase | 2-Oxoglutarate + L-aspartate <=> L-glutamate + Oxaloacetate | cytosol | 2.6.1.1 | 1169295.3.163.peg or 1169295.3.1803.peg or 1169295.3.695.peg | -

Genes: WMW_RS15275, 1169295.3.654.peg, 1169295.3.1793_25.peg, 1169295.3.163.peg, 1169295.3.1803.peg, 1169295.3.695.peg, 1169295.3.963_15.peg, 1169295.3.964_15.peg